A KEGG organism pathway
Organism: Rouxiella sp. WC2420 (Prokaryotes > Bacteria > Enterobacteria > Rouxiella)
The steps and any description are KEGG's general ones. This genome's genes are matched to them by orthology.
Only part of this genome's gene assignments is listed here.

Reaction sequence 1
(1) Sedoheptulose 7-phosphate <=> D-glycero-beta-D-manno-Heptose 7-phosphate (R05645, EC 5.3.1.28). Catalysed by D-sedoheptulose 7-phosphate isomerase: lpcA (AB3G37_05155).
(2) D-glycero-beta-D-manno-Heptose 7-phosphate => D-glycero-beta-D-manno-Heptose 1,7-bisphosphate. ATP + D-glycero-beta-D-manno-Heptose 7-phosphate <=> ADP + D-glycero-beta-D-manno-Heptose 1,7-bisphosphate (R05646, EC 2.7.1.167). Catalysed by D-beta-D-heptose 7-phosphate kinase / D-beta-D-heptose 1-phosphate adenosyltransferase: hldE (AB3G37_03215).
(3) D-glycero-beta-D-manno-Heptose 1,7-bisphosphate => D-glycero-beta-D-manno-Heptose 1-phosphate. D-glycero-beta-D-manno-Heptose 1,7-bisphosphate + H2O <=> D-glycero-beta-D-manno-Heptose 1-phosphate + Orthophosphate (R05647, EC 3.1.3.82). Catalysed by D-glycero-D-manno-heptose 1,7-bisphosphate phosphatase: gmhB (AB3G37_04800).
(4) D-glycero-beta-D-manno-Heptose 1-phosphate => ADP-D-glycero-beta-D-manno-heptose. ATP + D-glycero-beta-D-manno-Heptose 1-phosphate <=> Diphosphate + ADP-D-glycero-beta-D-manno-heptose (R05644, EC 2.7.7.70). Catalysed by D-beta-D-heptose 7-phosphate kinase / D-beta-D-heptose 1-phosphate adenosyltransferase: hldE.
(5) ADP-D-glycero-beta-D-manno-heptose <=> ADP-L-glycero-beta-D-manno-heptose (R05176, EC 5.1.3.20). Catalysed by ADP-L-glycero-D-manno-heptose 6-epimerase: rfaD (AB3G37_23725).

Reaction sequence 2
(1) D-Ribulose 5-phosphate => D-Arabinose 5-phosphate. D-Arabinose 5-phosphate <=> D-Ribulose 5-phosphate (R01530, EC 5.3.1.13). Catalysed by arabinose-5-phosphate isomerase: kdsD (AB3G37_22065).
(2) D-Arabinose 5-phosphate => 3-Deoxy-D-manno-octulosonate 8-phosphate. 3-Deoxy-D-manno-octulosonate 8-phosphate + Orthophosphate <=> Phosphoenolpyruvate + D-Arabinose 5-phosphate + H2O (R03254, EC 2.5.1.55). Catalysed by 2-dehydro-3-deoxyphosphooctonate aldolase (KDO 8-P synthase): kdsA (AB3G37_14005).
(3) 3-Deoxy-D-manno-octulosonate 8-phosphate => 3-Deoxy-D-manno-octulosonate. 3-Deoxy-D-manno-octulosonate 8-phosphate + H2O <=> 3-Deoxy-D-manno-octulosonate + Orthophosphate (R03350, EC 3.1.3.45). Catalysed by 3-deoxy-D-manno-octulosonate 8-phosphate phosphatase (KDO 8-P phosphatase): kdsC (AB3G37_22070).
(4) 3-Deoxy-D-manno-octulosonate => CMP-3-deoxy-D-manno-octulosonate. CTP + 3-Deoxy-D-manno-octulosonate <=> Diphosphate + CMP-3-deoxy-D-manno-octulosonate (R03351, EC 2.7.7.38). Catalysed by 3-deoxy-manno-octulosonate cytidylyltransferase (CMP-KDO synthetase): kdsB (AB3G37_17450).

Reaction sequence 3 (genes listed for only part of it)
(1) D-Fructose 6-phosphate => D-Glucosamine 6-phosphate. L-Glutamine + D-Fructose 6-phosphate <=> L-Glutamate + D-Glucosamine 6-phosphate (R00768, EC 2.6.1.16). Catalysed by glutamine---fructose-6-phosphate transaminase (isomerizing): glmS (AB3G37_24190).
(2) D-Glucosamine 6-phosphate => alpha-D-Glucosamine 1-phosphate. Reaction R02060.
(3) alpha-D-Glucosamine 1-phosphate => N-Acetyl-alpha-D-glucosamine 1-phosphate. Acetyl-CoA + alpha-D-Glucosamine 1-phosphate <=> CoA + N-Acetyl-alpha-D-glucosamine 1-phosphate (R05332, EC 2.3.1.157). Catalysed by bifunctional UDP-N-acetylglucosamine pyrophosphorylase / glucosamine-1-phosphate N-acetyltransferase: glmU (AB3G37_24185).
(4) N-Acetyl-alpha-D-glucosamine 1-phosphate => UDP-N-acetyl-alpha-D-glucosamine. UTP + N-Acetyl-alpha-D-glucosamine 1-phosphate <=> Diphosphate + UDP-N-acetyl-alpha-D-glucosamine (R00416, EC 2.7.7.23). Catalysed by bifunctional UDP-N-acetylglucosamine pyrophosphorylase / glucosamine-1-phosphate N-acetyltransferase: glmU.
(5) UDP-N-acetyl-alpha-D-glucosamine => UDP-N-acetyl-3-(1-carboxyvinyl)-D-glucosamine. Phosphoenolpyruvate + UDP-N-acetyl-alpha-D-glucosamine <=> UDP-N-acetyl-3-(1-carboxyvinyl)-D-glucosamine + Orthophosphate (R00660, EC 2.5.1.7). Catalysed by UDP-N-acetylglucosamine 1-carboxyvinyltransferase: murA (AB3G37_22025).
(6) UDP-N-acetyl-3-(1-carboxyvinyl)-D-glucosamine => UDP-N-acetylmuramate. Reaction R03191 or R03192.

Reaction sequence 4
(1) alpha-D-Glucose => alpha-D-Glucose 6-phosphate. ATP + alpha-D-Glucose <=> ADP + alpha-D-Glucose 6-phosphate (R01786, EC 2.7.1.2). Catalysed by glucokinase: glk (AB3G37_06550).
(2) alpha-D-Glucose 6-phosphate => D-Glucose 1-phosphate. D-Glucose 1-phosphate <=> alpha-D-Glucose 6-phosphate (R00959, EC 5.4.2.2). Catalysed by phosphoglucomutase: pgm (AB3G37_18740).
(3) D-Glucose 1-phosphate => UDP-glucose. UTP + D-Glucose 1-phosphate <=> Diphosphate + UDP-glucose (R00289, EC 2.7.7.9). Catalysed by UTP--glucose-1-phosphate uridylyltransferase: galU (AB3G37_10255).

Reaction sequence 5 (genes listed for only part of it)
(1) D-Glucose 1-phosphate => dTDP-glucose. Reaction R02328.
(2) dTDP-glucose => dTDP-4-oxo-6-deoxy-D-glucose. dTDP-glucose <=> dTDP-4-oxo-6-deoxy-D-glucose + H2O (R06513, EC 4.2.1.46). Catalysed by dTDP-glucose 4,6-dehydratase: rfbB (AB3G37_09915).
(3) dTDP-4-oxo-6-deoxy-D-glucose => dTDP-4-dehydro-beta-L-rhamnose. Reaction R06514.
(4) dTDP-4-dehydro-beta-L-rhamnose => dTDP-L-rhamnose. dTDP-L-rhamnose + NADP+ <=> dTDP-4-dehydro-beta-L-rhamnose + NADPH + H+ (R02777, EC 1.1.1.133). Catalysed by dTDP-4-dehydrorhamnose reductase: rfbD (AB3G37_09900).

Reaction sequence 6 (genes listed for only part of it)
(1) Sedoheptulose 7-phosphate <=> D-glycero-alpha-D-manno-Heptose 7-phosphate (R09769, EC 5.3.1.28). Catalysed by D-sedoheptulose 7-phosphate isomerase: lpcA.
(2) D-glycero-alpha-D-manno-Heptose 7-phosphate => D-glycero-alpha-D-manno-Heptose 1,7-bisphosphate. Reaction R09770.
(3) D-glycero-alpha-D-manno-Heptose 1,7-bisphosphate => D-glycero-alpha-D-manno-Heptose 1-phosphate. D-glycero-alpha-D-manno-Heptose 1,7-bisphosphate + H2O <=> D-glycero-alpha-D-manno-Heptose 1-phosphate + Orthophosphate (R09771, EC 3.1.3.83). Catalysed by D-glycero-D-manno-heptose 1,7-bisphosphate phosphatase: gmhB.
(4) D-glycero-alpha-D-manno-Heptose 1-phosphate => GDP-D-glycero-alpha-D-manno-heptose. Reaction R09772.

Further reactions
  D-Mannose 6-phosphate <=> D-Mannose 1-phosphate (R01818, EC 5.4.2.8). Catalysed by phosphomannomutase: cpsG (AB3G37_10265).
  GDP-mannose => GDP-4-dehydro-6-deoxy-D-mannose. GDP-mannose <=> GDP-4-dehydro-6-deoxy-D-mannose + H2O (R00888, EC 4.2.1.47). Catalysed by GDPmannose 4,6-dehydratase: gmd (AB3G37_10290).
  1,6-Anhydro-N-acetyl-beta-muramate => N-Acetylmuramic acid 6-phosphate. ATP + 1,6-Anhydro-N-acetyl-beta-muramate + H2O <=> ADP + N-Acetylmuramic acid 6-phosphate (R12755, EC 2.7.1.170). Catalysed by anhydro-N-acetylmuramic acid kinase: anmK (AB3G37_15700).
  alpha-D-Galactose => alpha-D-Galactose 1-phosphate. ATP + alpha-D-Galactose <=> ADP + alpha-D-Galactose 1-phosphate (R01092, EC 2.7.1.6). Catalysed by galactokinase: galK (AB3G37_18435).
  UDP-N-acetyl-alpha-D-glucosamine <=> UDP-N-acetyl-D-mannosamine (R00420, EC 5.1.3.14). Catalysed by UDP-N-acetylglucosamine 2-epimerase (non-hydrolysing): wecB (AB3G37_23325).
  UDP-glucose <=> UDP-alpha-D-galactose (R00291, EC 5.1.3.2). Catalysed by UDP-glucose 4-epimerase: galE (AB3G37_18425).
  UDP-L-Ara4O => UDP-L-Ara4N. UDP-L-Ara4O + L-Glutamate <=> UDP-L-Ara4N + 2-Oxoglutarate (R07659, EC 2.6.1.87). Catalysed by UDP-4-amino-4-deoxy-L-arabinose-oxoglutarate aminotransferase: arnB (AB3G37_15975).
  D-Glucose 1-phosphate => ADP-glucose. ATP + D-Glucose 1-phosphate <=> Diphosphate + ADP-glucose (R00948, EC 2.7.7.27). Catalysed by glucose-1-phosphate adenylyltransferase: glgC (AB3G37_01285).
  alpha-D-Glucose 6-phosphate <=> D-Fructose 6-phosphate (R13199, EC 5.3.1.9). Catalysed by glucose-6-phosphate isomerase: pgi (AB3G37_22625).
  D-Fructose => D-Fructose 6-phosphate. ATP + D-Fructose <=> ADP + D-Fructose 6-phosphate (R00760, EC 2.7.1.4). Catalysed by fructokinase: mak (AB3G37_19855).

Name of this pathway: Biosynthesis of nucleotide sugars - Rouxiella sp. WC2420
KEGG pathway rou01250
Class: Pathway map

Modules complete in this genome
  CMP-KDO biosynthesis, ribulose-5P => CMP-KDO (M00063)
  ADP-LDmanHep biosynthesis, sedoheptulose-7P => ADP-LDmanHep (M00064)
  UDP-Glc biosynthesis, Glc => UDP-Glc (M00549)
  Und-P-alpha-L-Ara4N biosynthesis, UDP-Glc => UDP-L-Ara4FN => Und-P-alpha-L-Ara4N (M00761)
  UDP-Gal biosynthesis, Gal => UDP-Gal (M00554)
  dTDP-L-Rha biosynthesis, Glc-1P => dTDP-L-Rha (M00793)
  UDP-GlcNAc biosynthesis, prokaryotes, Fru-6P => UDP-GlcNAc (M00909)
  UDP-MurNAc biosynthesis, Fru-6P => UDP-MurNAc (M00995)
  UDP-ManNAcA biosynthesis, UDP-GlcNAc => UDP-ManNAcA (M01014)
  GDP-Man biosynthesis, Fru-6P => GDP-Man (M01000)
  GDP-6-deoxy-Tal biosynthesis, GDP-Man => GDP-6-deoxy-Tal (M01019)
